Pathway: Taurine and hypotaurine metabolism - Helicobacter pylori BM012S
KEGG pathway hez00430
Organism: Helicobacter pylori BM012S (Prokaryotes > Bacteria > Campylobacterota > Helicobacter)
Derived from the reference map by orthology, which does not show that the pathway is active here.
Class: Metabolism > Metabolism of other amino acids

Phosphate acetyltransferase-acetate kinase pathway, acetyl-CoA => acetate (module M00579, complete in this genome):
1. Acetyl-CoA <=> Acetyl phosphate. Acetyl-CoA + Orthophosphate <=> CoA + Acetyl phosphate (R00230, EC 2.3.1.8). Catalysed by phosphate acetyltransferase: U064_0773; phosphate acetyltransferase: U064_0772.
2. Acetyl phosphate <=> Acetate. ATP + Acetate <=> ADP + Acetyl phosphate (R00315, EC 2.7.2.1). Catalysed by acetate kinase: U064_0775.

Further reactions:
  Taurine => 5-L-Glutamyl-taurine. (5-L-Glutamyl)-peptide + Taurine <=> Peptide + 5-L-Glutamyl-taurine (R01687, EC 2.3.2.2). Catalysed by gamma-glutamyltranspeptidase / glutathione hydrolase: U064_1439.
  L-Alanine <=> Pyruvate. L-Alanine + NAD+ + H2O <=> Pyruvate + Ammonia + NADH + H+ (R00396, EC 1.4.1.1). Catalysed by alanine dehydrogenase: U064_1562.

Modules complete in this genome:
  Phosphate acetyltransferase-acetate kinase pathway, acetyl-CoA => acetate (M00579)
